Reactions with no subsystem in an organism or community that the file does not name
Subsystem of NT5025 (franciscozorrilla/melanie_screen_GEMs), a genome-scale metabolic model of an organism or community that the file does not name. It holds 17 reactions and 11 genes.

- Arsenate + Reduced thioredoxin => Arsenite + H2O + Oxidized thioredoxin in the cytosol. Arsenate reductase (thioredoxin) (EC 1.20.4.4), no gene assigned.
- (S)-3-Hydroxydodecanoyl-CoA <=> H2O + Trans Dodec 2 enoyl CoA in the cytosol. 3 hydroxyacyl CoA dehydratase  3 hydroxydodecanoyl CoA, encoded by NZ_CP022122_1_1040.
- Reduced FMN + NADP+ => FMN + H+ + NADPH in the cytosol. NAD(P)H-flavin oxidoreductase (EC 1.5.1.39), encoded by NZ_CP022122_1_1343.
- H+ + NADPH + Flavodoxin (oxidized) - obsolete => NADP+ + Flavodoxin (reduced) - obsolete in the cytosol. Flavodoxin reductase (NADPH) (EC 1.19.1.1, 1.19.1.), encoded by NZ_CP022122_1_1343 or NZ_CP022122_1_1586.
- Oxidized glutathione + 2 H2O <=> 2 Reduced glutathione + Hydrogen peroxide in the extracellular space. Glutathione peroxidase, encoded by NZ_CP022122_1_2083.
- Acetoacetyl-CoA + H+ + NADH <=> NAD+ + S 3 Hydroxybutyryl CoA in the cytosol. 3 hydroxyacyl CoA dehydrogenase  acetoacetyl CoA, encoded by NZ_CP022122_1_1041.
- S 3 Hydroxybutyryl CoA <=> Crotonoyl-CoA + H2O in the cytosol. 3 hydroxyacyl CoA dehydratase  3 hydroxybutanoyl CoA, encoded by NZ_CP022122_1_1040.
- 4-Hydroxy-2-oxopentanoate => Acetaldehyde + Pyruvate in the cytosol. HOPNTAL3 (EC 4.1.3.39), no gene assigned.
- CoA + Pyruvate + Ferredoxin (oxidized form 4:2) <=> Acetyl-CoA + CO2 + H+ + Ferredoxin (reduced form 4:2) in the cytosol. Pyruvate synthase, encoded by NZ_CP022122_1_887.
- 16 ATP + 16 H2O + 4 Ferredoxin (reduced form 4:2) + Nitrogen => 16 ADP + 6 H+ + H2 + 2 Ammonium + 16 Phosphate + 4 Ferredoxin (oxidized form 4:2) in the cytosol. Nitrogenase, encoded by NZ_CP022122_1_1751.
- 2 S-Adenosyl-L-methionine + Coproporphyrinogen III + 2 NADPH + 2 Ferredoxin (oxidized form 4:2) => 2 CO2 + 2 5'-Deoxyadenosine + 2 H+ + 2 L-Methionine + 2 NADP+ + Protoporphyrinogen IX + 2 Ferredoxin (reduced form 4:2) in the cytosol. Oxygen Independent coproporphyrinogen-III oxidase, encoded by NZ_CP022122_1_1502.
- 0.000215957 10-Formyltetrahydrofolate + 0.497466 L-Alanine + 0.000215957 S-Adenosyl-L-methionine + 0.286451 L-Arginine + 0.233442 L-Asparagine + 0.233442 L-Aspartate + 52.4155 ATP + 0.00504062 Calcium + 0.00504062 Chloride + 0.000557809 CoA + 9.68419e-05 Co2+ + 0.129292 CTP + 0.000686609 Cu2+ + 0.0886878 L-Cysteine + 0.0253397 DATP + 0.0261638 DCTP + 0.0261638 DGTP + 0.0253397 DTTP + 0.000215957 FAD + 0.00650293 Fe2+ + 0.00756142 Fe3+ + 0.254849 L-Glutamine + 0.254849 L-Glutamate + 0.59329 Glycine + 0.208303 GTP + 47.0666 H2O + 0.0917461 L-Histidine + 0.281354 L-Isoleucine + 0.189029 Potassium + 0.436303 L-Leucine + 0.332324 L-Lysine + 0.148832 L-Methionine + 0.00840103 Magnesium + 0.000215957 5,10-Methylenetetrahydrofolate + 0.000669178 Mn2+ + 9.68419e-05 Menaquinol 8 + 0.00177318 NAD+ + 0.000432883 NADP+ + 0.179414 L-Phenylalanine + 0.214074 L-Proline + 0.000215957 Pyridoxal 5'-phosphate + 0.000215957 Riboflavin + 0.208977 L-Serine + 0.004201 Sulfate + 0.000215957 5,6,7,8-Tetrahydrofolate + 0.000215957 Thiamine diphosphate + 0.245675 L-Threonine + 0.0550478 L-Tryptophan + 0.133541 L-Tyrosine + 0.0968419 Undecaprenyl-diphospho-N-acetylmuramoyl-(N-acetylglucosamine)-L-ala-D-glu-meso-2,6-diaminopimeloyl-D-ala-D-ala + 0.139553 UTP + 0.409798 L-Valine + 0.000330231 Zinc => 52.2462 ADP + 52.2462 H+ + 52.242 Phosphate + 0.749462 Diphosphate in the cytosol. Biomass reaction, no gene assigned.
- 3-Oxodecanoyl-CoA + CoA => Acetyl-CoA + Octanoyl-CoA (n-C8:0CoA) in the cytosol. 3-ketoacyl-CoA thiolase (EC 2.3.1.9), no gene assigned.
- H+ + NADH + O2 => Hydrogen peroxide + NAD+ in the cytosol. NADH oxidase (EC 1.6.3.3), encoded by NZ_CP022122_1_1870 and NZ_CP022122_1_1871.
- 2 Reduced glutathione + S-Sulfo-L-cysteine <=> L-Cysteine + Oxidized glutathione + H+ + Sulfite in the cytosol. SCYSSL, no gene assigned.
- L-Glutamate + Mercaptopyruvate => 2-Oxoglutarate + L-Cysteine in the cytosol. Cysteine transaminase irreversible (EC 2.6.1.3), encoded by NZ_CP022122_1_1461.
- LL-2,6-Diaminoheptanedioate + 2-Oxoglutarate => L-Glutamate + H+ + H2O + 2,3,4,5-Tetrahydrodipicolinate in the cytosol. LL-diaminopimelate aminotransferase (EC 2.6.1.83), no gene assigned.